# Cardiolipin Biosynthesis CL(i-12:0/a-25:0/a-15:0/i-18:0) (SMP0050785, PW051693)

Organism: Homo sapiens
Category: Disease

## Summary
Cardiolipin (CL) is an important component of the inner mitochondrial membrane where it constitutes about 20% of the total lipid composition. It is essential for the optimal function of numerous enzymes that are involved in mitochondrial energy metabolism. (Wikipedia) Cardiolipin biosynthesis occurs mainly in the mitochondria, but there also exists an alternative synthesis route for CDP-diacylglycerol that takes place in the endoplasmic reticulum. This second route may supplement this pathway. All membrane-localized enzymes are coloured dark green in the image. First, dihydroxyacetone phosphate (or glycerone phosphate) from glycolysis is used by the cytosolic enzyme glycerol-3-phosphate dehydrogenase [NAD(+)] to synthesize sn-glycerol 3-phosphate. Second, the mitochondrial outer membrane enzyme glycerol-3-phosphate acyltransferase esterifies an acyl-group to the sn-1 position of sn-glycerol 3-phosphate to form 1-acyl-sn-glycerol 3-phosphate (lysophosphatidic acid or LPA). Third, the enzyme 1-acyl-sn-glycerol-3-phosphate acyltransferase converts LPA into phosphatidic acid (PA or 1,2-diacyl-sn-glycerol 3-phosphate) by esterifying an acyl-group to the sn-2 position of the glycerol backbone. PA is then transferred to the inner mitochondrial membrane to continue cardiolipin synthesis. Fourth, magnesium-dependent phosphatidate cytidylyltransferase catalyzes the conversion of PA into CDP-diacylglycerol. Fifth, CDP-diacylglycerol--glycerol-3-phosphate 3-phosphatidyltransferase synthesizes phosphatidylglycerophosphate (PGP). Sixth, phosphatidylglycerophosphatase and protein-tyrosine phosphatase dephosphorylates PGP to form phosphatidylglycerol (PG). Last, cardiolipin synthase catalyzes the synthesis of cardiolipin by transferring a phosphatidyl group from a second CDP-diacylglycerol to PG. It requires a divalent metal cation cofactor. Newly synthesized cardiolipins undergo remodeling, a process carried out by the enzyme tafazzin. A mutated tafazzin gene disrupts this post-synthetic remodeling and causes Barth syndrome (BTHS), an X-linked human disease (PMID: 16973164). BTHS patients seem to lack acyl specificity and consequently, many potential cardiolipin species can exist (PMID: 16226238).

## Proteins
Phosphatidate cytidylyltransferase 2 (CDS2, O95674); Cardiolipin synthase (CRLS1, Q9UJA2); CDP-diacylglycerol--glycerol-3-phosphate 3-phosphatidyltransferase, mitochondrial (PGS1, Q32NB8); Glycerol-3-phosphate acyltransferase 1, mitochondrial (GPAM, Q9HCL2); Glycerol-3-phosphate dehydrogenase [NAD(+)], cytoplasmic (GPD1, P21695); Phosphatidylglycerophosphatase and protein-tyrosine phosphatase 1 (PTPMT1, Q8WUK0); 1-acyl-sn-glycerol-3-phosphate acyltransferase epsilon (AGPAT5, Q9NUQ2)

## Metabolites
Anteisopentacosanoyl-CoA; CDP-DG(a-15:0/i-18:0); CDP-DG(i-12:0/a-25:0); CL(i-12:0/a-25:0/a-15:0/i-18:0); Coenzyme A; Cytidine monophosphate; Cytidine triphosphate; Dihydroxyacetone phosphate; Glycerol 3-phosphate; Hydrogen Ion; Isododecanoyl-CoA; LPA(i-12:0/0:0); NAD; NADH; PA(i-12:0/a-25:0); PG(i-12:0/a-25:0); PGP(i-12:0/a-25:0); Phosphate; Pyrophosphate; Water

## Reactions and transport
1. NADH + Dihydroxyacetone phosphate + Hydrogen Ion => NAD + Glycerol 3-phosphate; catalysed by Glycerol-3-phosphate dehydrogenase [NAD(+)], cytoplasmic (GPD1)
2. Isododecanoyl-CoA + Glycerol 3-phosphate => Coenzyme A + LPA(i-12:0/0:0); catalysed by Glycerol-3-phosphate acyltransferase 1, mitochondrial (GPAM)
3. LPA(i-12:0/0:0) + Anteisopentacosanoyl-CoA => Coenzyme A + PA(i-12:0/a-25:0); catalysed by 1-acyl-sn-glycerol-3-phosphate acyltransferase epsilon (AGPAT5)
4. PA(i-12:0/a-25:0) + Cytidine triphosphate => CDP-DG(i-12:0/a-25:0) + Pyrophosphate; catalysed by Phosphatidate cytidylyltransferase 2 (CDS2); EC 2.7.7.41
5. CDP-DG(i-12:0/a-25:0) + Glycerol 3-phosphate => Cytidine monophosphate + PGP(i-12:0/a-25:0); catalysed by CDP-diacylglycerol--glycerol-3-phosphate 3-phosphatidyltransferase, mitochondrial (PGS1); EC 2.7.8.5
6. Water + PGP(i-12:0/a-25:0) => PG(i-12:0/a-25:0) + Phosphate; catalysed by Phosphatidylglycerophosphatase and protein-tyrosine phosphatase 1 (PTPMT1)
7. PG(i-12:0/a-25:0) + CDP-DG(a-15:0/i-18:0) => Cytidine monophosphate + CL(i-12:0/a-25:0/a-15:0/i-18:0); catalysed by Cardiolipin synthase (CRLS1)

## Linked pathways
Glycolysis via Dihydroxyacetone phosphate

## References
PMID 16678169, PMID 21173190, PMID 22409430, PMID 18238778, PMID 16460752, PMID 24549054, PMID 7772607, PMID 14702039, PMID 17974005